KBase model GCF_000739085.1: Pentose and glucuronate interconversions
Organism: Amycolatopsis methanolica 239
6 reactions and 9 genes.
The model file names no subsystems; reactions are grouped by the subsystem or pathway that their identifiers have in BiGG, VMH, KEGG or MetaCyc, so a group may be only a fragment of its pathway.

1. D-xylose aldose-ketose-isomerase (rxn01044_c0), EC 5.3.1.5
   Xylose ⇌ D-Lyxulose  (cytosol)
   Genes: AMETH_RS14045

2. ATP:D-xylulose 5-phosphotransferase (rxn01199_c0), EC 2.7.1.17
   ATP + D-Lyxulose ⇌ ADP + H+ + D-Xylulose5-phosphate  (cytosol)
   Genes: AMETH_RS03555 and AMETH_RS32625

3. UTP:alpha-D-glucose-1-phosphate uridylyltransferase (rxn00213_c0), EC 2.7.7.9
   UTP + Glucose-1-phosphate ⇌ PPi + UDP-glucose  (cytosol)
   Genes: AMETH_RS30325

4. 2,5-dioxopentanoate:NADP+ 5-oxidoreductase (rxn00196_c0), EC 1.2.1.26, 1.2.1.3
   H2O + NADP + 2,5-Dioxopentanoate → NADPH + 2-Oxoglutarate + 2 H+  (cytosol)
   Genes: AMETH_RS15450 and AMETH_RS34415

5. ATP:L-xylulose 1-phosphotransferase (rxn01390_c0), EC 2.7.1.5
   ATP + L-Lyxulose ⇌ ADP + H+ + L-Xylulose 1-phosphate  (cytosol)
   Genes: AMETH_RS10690

6. L-Arabitol:NADP+ 1-oxidoreductase (rxn01291_c0), EC 1.1.1.21
   NADP + L-Lyxitol ⇌ NADPH + H+ + L-Arabinose  (cytosol)
   Genes: AMETH_RS16850 and AMETH_RS23850

Genes: AMETH_RS03555, AMETH_RS32625, AMETH_RS14045, AMETH_RS30325, AMETH_RS15450, AMETH_RS34415, AMETH_RS10690, AMETH_RS16850, AMETH_RS23850